# Lipoic acid metabolism - Clostridium kluyveri NBRC 12016
KEGG pathway ckr00785
Organism: Clostridium kluyveri NBRC 12016 (Prokaryotes > Bacteria > Clostridia > Clostridium)
Genes are placed on KEGG's reference pathway by orthology. The organism may not use every step.
Class: Metabolism > Metabolism of cofactors and vitamins

Lipoic acid biosynthesis, plants and bacteria, octanoyl-ACP => dihydrolipoyl-E2/H (module M00881, complete in this genome):
1. Octanoyl-[acp] => [Lipoyl-carrier protein E2]-N6-octanoyl-L-lysine. Octanoyl-[acp] + Lipoyl-carrier protein E2 <=> [Lipoyl-carrier protein E2]-N6-octanoyl-L-lysine + Acyl-carrier protein (R12427, EC 2.3.1.181). Catalysed by lipoyl(octanoyl) transferase: CKR_2003.
2. [Lipoyl-carrier protein E2]-N6-octanoyl-L-lysine => Enzyme N6-(dihydrolipoyl)lysine. [Lipoyl-carrier protein E2]-N6-octanoyl-L-lysine + [Fe-S] cluster scaffold protein carrying a [4Fe-4S]2+ cluster + 2 S-Adenosyl-L-methionine + 2 Reduced [2Fe-2S] ferredoxin + 8 H+ <=> Enzyme N6-(dihydrolipoyl)lysine + [Fe-S] cluster scaffold protein + 2 Hydrogen sulfide + 4 Fe2+ + 2 L-Methionine + 2 5'-Deoxyadenosine + 2 Oxidized [2Fe-2S] ferredoxin (R12423, EC 2.8.1.8). Catalysed by lipoyl synthase: CKR_2002.
3. From the substrate of step 1: Octanoyl-[acp] => [Glycine cleavage system H]-N6-octanoyl-L-lysine. Octanoyl-[acp] + Glycine cleavage system H <=> [Glycine cleavage system H]-N6-octanoyl-L-lysine + Acyl-carrier protein (R12428, EC 2.3.1.181). Catalysed by lipoyl(octanoyl) transferase: CKR_2003.
4. [Glycine cleavage system H]-N6-octanoyl-L-lysine => Dihydrolipoylprotein. [Glycine cleavage system H]-N6-octanoyl-L-lysine + [Fe-S] cluster scaffold protein carrying a [4Fe-4S]2+ cluster + 2 S-Adenosyl-L-methionine + 2 Reduced [2Fe-2S] ferredoxin + 8 H+ <=> Dihydrolipoylprotein + [Fe-S] cluster scaffold protein + 2 Hydrogen sulfide + 4 Fe2+ + 2 L-Methionine + 2 5'-Deoxyadenosine + 2 Oxidized [2Fe-2S] ferredoxin (R12424, EC 2.8.1.8). Catalysed by lipoyl synthase: CKR_2002.

Glycine cleavage system (module M00621, complete in this genome):
1. Glycine + Lipoylprotein <=> [Protein]-S8-aminomethyldihydrolipoyllysine + CO2 (R03425, EC 1.4.4.2). Catalysed by glycine cleavage system P protein (glycine dehydrogenase) subunit 1: CKR_1645; glycine cleavage system P protein (glycine dehydrogenase) subunit 2: CKR_1644.
2. [Protein]-S8-aminomethyldihydrolipoyllysine + Tetrahydrofolate <=> Dihydrolipoylprotein + 5,10-Methylenetetrahydrofolate + Ammonia (R04125, EC 2.1.2.10). Catalysed by glycine cleavage system T protein (aminomethyltransferase): CKR_1647.
3. Dihydrolipoylprotein <=> Lipoylprotein. Dihydrolipoylprotein + NAD+ <=> Lipoylprotein + NADH + H+ (R03815, EC 1.8.1.4). Catalysed by dihydrolipoyl dehydrogenase: CKR_1642, CKR_1997.
4. From the substrate of step 2: Glycine + Tetrahydrofolate => Ammonia + 5,10-Methylenetetrahydrofolate. Glycine + Tetrahydrofolate + NAD+ <=> 5,10-Methylenetetrahydrofolate + Ammonia + CO2 + NADH + H+ (R01221, EC 1.4.1.27). Catalysed by glycine cleavage system P protein (glycine dehydrogenase) subunit 1: CKR_1645; glycine cleavage system P protein (glycine dehydrogenase) subunit 2: CKR_1644; dihydrolipoyl dehydrogenase: CKR_1642, CKR_1997; glycine cleavage system T protein (aminomethyltransferase): CKR_1647; glycine cleavage system H protein: CKR_1646.

Further reactions:
* [Dihydrolipoyllysine-residue acetyltransferase] S-acetyldihydrolipoyllysine => Acetyl-CoA + Enzyme N6-(dihydrolipoyl)lysine. Acetyl-CoA + Enzyme N6-(dihydrolipoyl)lysine <=> CoA + [Dihydrolipoyllysine-residue acetyltransferase] S-acetyldihydrolipoyllysine (R02569, EC 2.3.1.12). Catalysed by pyruvate dehydrogenase E2 component (dihydrolipoyllysine-residue acetyltransferase): CKR_1998.
* Enzyme N6-(dihydrolipoyl)lysine <=> Enzyme N6-(lipoyl)lysine. Enzyme N6-(dihydrolipoyl)lysine + NAD+ <=> Enzyme N6-(lipoyl)lysine + NADH + H+ (R07618, EC 1.8.1.4). Catalysed by dihydrolipoyl dehydrogenase: CKR_1642, CKR_1997.
* (R)-Lipoate => Lipoyl-AMP. ATP + (R)-Lipoate <=> Diphosphate + Lipoyl-AMP (R07770, EC 6.3.1.20). Catalysed by lipoate---protein ligase: CKR_1643.
* Octanoic acid => [Lipoyl-carrier protein E2]-N6-octanoyl-L-lysine. ATP + Octanoic acid + Lipoyl-carrier protein E2 <=> [Lipoyl-carrier protein E2]-N6-octanoyl-L-lysine + AMP + Diphosphate (R12429, EC 6.3.1.20). Catalysed by lipoate---protein ligase: CKR_1643.
* (R)-Lipoate => Lipoylprotein. ATP + (R)-Lipoate + Glycine cleavage system H <=> Lipoylprotein + AMP + Diphosphate (R12433, EC 6.3.1.20). Catalysed by lipoate---protein ligase: CKR_1643.
* Dihydrolipoate => Dihydrolipoyl-AMP. ATP + Dihydrolipoate <=> Dihydrolipoyl-AMP + Diphosphate (R12434). Catalysed by lipoate---protein ligase: CKR_1643.
* (R)-Lipoate => Enzyme N6-(lipoyl)lysine. ATP + (R)-Lipoate + Lipoyl-carrier protein E2 <=> Enzyme N6-(lipoyl)lysine + AMP + Diphosphate (R12449, EC 6.3.1.20). Catalysed by lipoate---protein ligase: CKR_1643.

Modules complete in this genome:
* Glycine cleavage system (M00621)
* Pyruvate oxidation, pyruvate => acetyl-CoA (M00307)
* Lipoic acid biosynthesis, plants and bacteria, octanoyl-ACP => dihydrolipoyl-E2/H (M00881)
